A KEGG organism pathway
Organism: Corynebacterium glutamicum ATCC 13032 (Kyowa Hakko) (Prokaryotes > Bacteria > Actinomycetota > Corynebacterium)
Genes are placed on KEGG's reference pathway by orthology. The organism may not use every step.

[Reaction sequence 1 (genes listed for only part of it)]
1. L-Aspartate => 4-Phospho-L-aspartate. ATP + L-Aspartate <=> ADP + 4-Phospho-L-aspartate (R00480, EC 2.7.2.4). Catalysed by aspartate kinase: Cgl0251.
2. 4-Phospho-L-aspartate => L-Aspartate 4-semialdehyde. L-Aspartate 4-semialdehyde + Orthophosphate + NADP+ <=> 4-Phospho-L-aspartate + NADPH + H+ (R02291, EC 1.2.1.11). Catalysed by aspartate-semialdehyde dehydrogenase: Cgl0252.
3. L-Aspartate 4-semialdehyde <=> L-Homoserine. L-Homoserine + NAD+ <=> L-Aspartate 4-semialdehyde + NADH + H+ (R01773, EC 1.1.1.3). Catalysed by homoserine dehydrogenase: Cgl1183. Alternatively: L-Homoserine + NADP+ <=> L-Aspartate 4-semialdehyde + NADPH + H+ (R01775, EC 1.1.1.3). Catalysed by homoserine dehydrogenase: Cgl1183.
4. L-Homoserine <=> O-Succinyl-L-homoserine. Succinyl-CoA + L-Homoserine <=> CoA + O-Succinyl-L-homoserine (R01777, EC 2.3.1.46). Catalysed by homoserine O-acetyltransferase/O-succinyltransferase: Cgl0652, Cgl0839.
5. O-Succinyl-L-homoserine => L-Cystathionine. O-Succinyl-L-homoserine + L-Cysteine <=> L-Cystathionine + Succinate (R03260, EC 2.5.1.48). Catalysed by cystathionine gamma-synthase: Cgl2446, Cgl2786.
6. From the product of step 3: L-Homoserine => O-Phospho-L-homoserine. ATP + L-Homoserine <=> ADP + O-Phospho-L-homoserine (R01771, EC 2.7.1.39). Catalysed by homoserine kinase: Cgl1184.
7. O-Phospho-L-homoserine => L-Cystathionine. Reaction R13363. No gene is listed for this step.
8. L-Cystathionine => L-Homocysteine. L-Cystathionine + H2O <=> L-Homocysteine + Ammonia + Pyruvate (R01286, EC 4.4.1.13). Catalysed by cysteine-S-conjugate beta-lyase: Cgl2309.
9. L-Homocysteine => L-Methionine. 5-Methyltetrahydrofolate + L-Homocysteine <=> Tetrahydrofolate + L-Methionine (R00946, EC 2.1.1.13). Catalysed by 5-methyltetrahydrofolate--homocysteine methyltransferase: Cgl1507. Alternatively: 5-Methyltetrahydropteroyltri-L-glutamate + L-Homocysteine <=> Tetrahydropteroyltri-L-glutamate + L-Methionine (R04405, EC 2.1.1.14). Catalysed by 5-methyltetrahydropteroyltriglutamate--homocysteine methyltransferase: Cgl1139, Cgl2129.

[Reaction sequence 2]
1. L-Serine <=> O-Acetyl-L-serine. L-Serine + Acetyl-CoA <=> O-Acetyl-L-serine + CoA (R00586, EC 2.3.1.30). Catalysed by serine O-acetyltransferase: Cgl2563.
2. O-Acetyl-L-serine + Hydrogen sulfide => L-Cysteine. O-Acetyl-L-serine + Hydrogen sulfide <=> L-Cysteine + Acetate (R00897, EC 2.5.1.47). Catalysed by cysteine synthase: Cgl2562.

[Reaction sequence 3 (genes listed for only part of it)]
1. L-Methionine => S-Adenosyl-L-methionine. Orthophosphate + Diphosphate + S-Adenosyl-L-methionine <=> ATP + L-Methionine + H2O (R00177, EC 2.5.1.6). Catalysed by S-adenosylmethionine synthetase: Cgl1603.
2. S-Adenosyl-L-methionine => S-Adenosyl-L-homocysteine. S-Adenosyl-L-methionine + DNA cytosine <=> S-Adenosyl-L-homocysteine + 5-Methylcytosine in DNA (R04858, EC 2.1.1.37). Catalysed by DNA (cytosine-5)-methyltransferase 1: Cgl1776.
3. S-Adenosyl-L-homocysteine => L-Homocysteine. S-Adenosyl-L-homocysteine + H2O <=> Adenosine + L-Homocysteine (R00192, EC 3.13.2.1). Catalysed by adenosylhomocysteinase: Cgl0752.
4. L-Serine + L-Homocysteine => L-Cystathionine. Reaction R01290. No gene is listed for this step.

[Further reactions]
S-Adenosylmethioninamine => 5'-Methylthioadenosine. S-Adenosylmethioninamine + Putrescine <=> 5'-Methylthioadenosine + Spermidine (R01920, EC 2.5.1.16). Catalysed by spermidine synthase: Cgl2702.
5'-Methylthioadenosine => 5-Methylthio-D-ribose. 5'-Methylthioadenosine + H2O <=> Adenine + 5-Methylthio-D-ribose (R01401, EC 3.2.2.9). Catalysed by adenosylhomocysteine nucleosidase: Cgl2802.
5'-Methylthioadenosine => S-Methyl-5-thio-D-ribose 1-phosphate. 5'-Methylthioadenosine + Orthophosphate <=> Adenine + S-Methyl-5-thio-D-ribose 1-phosphate (R01402, EC 2.4.2.28). Catalysed by purine-nucleoside/S-methyl-5'-thioadenosine phosphorylase / adenosine deaminase: Cgl2154.
S-Adenosyl-L-homocysteine => S-Ribosyl-L-homocysteine. S-Adenosyl-L-homocysteine + H2O <=> S-Ribosyl-L-homocysteine + Adenine (R00194, EC 3.2.2.9). Catalysed by adenosylhomocysteine nucleosidase: Cgl2802.
Methanethiol => L-Methionine. O-Acetyl-L-homoserine + Methanethiol <=> L-Methionine + Acetate (R00651, EC 2.5.1.49). Catalysed by O-acetylhomoserine (thiol)-lyase: Cgl0653.
L-Homoserine => O-Acetyl-L-homoserine. Acetyl-CoA + L-Homoserine <=> CoA + O-Acetyl-L-homoserine (R01776, EC 2.3.1.31). Catalysed by homoserine O-acetyltransferase/O-succinyltransferase: Cgl0652, Cgl0839.
O-Acetyl-L-homoserine => L-Homocysteine. O-Acetyl-L-homoserine + Hydrogen sulfide <=> L-Homocysteine + Acetate (R01287, EC 2.5.1.49). Catalysed by O-acetylhomoserine (thiol)-lyase: Cgl0653.
O-Acetyl-L-homoserine => L-Homocysteine. O-Acetyl-L-homoserine + Thiosulfate + Thioredoxin + H+ <=> L-Homocysteine + Sulfite + Thioredoxin disulfide + Acetate (R02026). Catalysed by cystathionine gamma-synthase: Cgl2446, Cgl2786; O-acetylhomoserine (thiol)-lyase: Cgl0653.
O-Acetyl-L-homoserine => L-Cystathionine. O-Acetyl-L-homoserine + L-Cysteine <=> L-Cystathionine + Acetate (R03217, EC 2.5.1.48). Catalysed by cystathionine gamma-synthase: Cgl2446, Cgl2786.
O-Succinyl-L-homoserine => 2-Oxobutanoate. O-Succinyl-L-homoserine + H2O <=> 2-Oxobutanoate + Succinate + Ammonia (R00999, EC 2.5.1.48). Catalysed by cystathionine gamma-synthase: Cgl2446, Cgl2786.
2-Oxobutanoate <=> (S)-2-Aminobutanoate. (S)-2-Aminobutanoate + 2-Oxoglutarate <=> 2-Oxobutanoate + L-Glutamate (R10991, EC 2.6.1.42). Catalysed by branched-chain amino acid aminotransferase: Cgl2204.
O-Succinyl-L-homoserine => L-Homocysteine. O-Succinyl-L-homoserine + Hydrogen sulfide <=> L-Homocysteine + Succinate (R01288, EC 2.5.1.48). Catalysed by cystathionine gamma-synthase: Cgl2446, Cgl2786.
L-Cysteine <=> Pyruvate. L-Cysteine + H2O <=> Hydrogen sulfide + Pyruvate + Ammonia (R00782, EC 4.4.1.13). Catalysed by cysteine-S-conjugate beta-lyase: Cgl2309.
Mercaptopyruvate => 3-Mercaptolactate. 3-Mercaptolactate + NAD+ <=> Mercaptopyruvate + NADH + H+ (R03104, EC 1.1.1.27). Catalysed by L-lactate dehydrogenase: Cgl2911.
Mercaptopyruvate => Pyruvate. Mercaptopyruvate + Thioredoxin <=> Hydrogen sulfide + Pyruvate + Thioredoxin disulfide (R03105, EC 2.8.1.2). Catalysed by thiosulfate/3-mercaptopyruvate sulfurtransferase: Cgl0701, Cgl1424, Cgl2775.
L-Cystine => Thiocysteine. L-Cystine + H2O <=> Pyruvate + Ammonia + Thiocysteine (R02408, EC 4.4.1.13). Catalysed by cysteine-S-conjugate beta-lyase: Cgl2309.
L-Serine => Dehydroalanine. L-Serine <=> Dehydroalanine + H2O (R00590, EC 4.3.1.17). Catalysed by L-serine dehydratase: Cgl1645.
O-Phospho-L-serine <=> 3-Phosphonooxypyruvate. O-Phospho-L-serine + 2-Oxoglutarate <=> 3-Phosphonooxypyruvate + L-Glutamate (R04173, EC 2.6.1.52). Catalysed by phosphoserine aminotransferase: Cgl0828.
3-Phosphonooxypyruvate <=> 3-Phospho-D-glycerate. 3-Phospho-D-glycerate + NAD+ <=> 3-Phosphonooxypyruvate + NADH + H+ (R01513, EC 1.1.1.95). Catalysed by D-3-phosphoglycerate dehydrogenase / 2-oxoglutarate reductase: Cgl1284.
O-Phospho-L-serine => L-Cysteine. O-Phospho-L-serine + Hydrogen sulfide <=> L-Cysteine + Orthophosphate (R07274, EC 2.5.1.47). Catalysed by cysteine synthase: Cgl2562.
(2R)-3-Sulfolactate <=> 3-Sulfopyruvate. (2R)-3-Sulfolactate + NAD+ <=> 3-Sulfopyruvate + NADH + H+ (R07136, EC 1.1.1.37). Catalysed by malate dehydrogenase: Cgl2380.

This pathway is Cysteine and methionine metabolism - Corynebacterium glutamicum ATCC 13032 (Kyowa Hakko).
KEGG pathway cgl00270
Class: Metabolism > Amino acid metabolism

[Modules complete in this genome]
Cysteine biosynthesis, serine => cysteine (M00021)
Methionine biosynthesis, aspartate => homoserine => methionine (M00017)
